One subsystem of 1261065.4 (emmamglass/Gardnerella_Pangenome), a genome-scale metabolic model of Gardnerella vaginalis JCP8070: 3 reactions and 3 genes.
The model file names no subsystems; reactions are grouped by the subsystem or pathway that their identifiers have in BiGG, VMH, KEGG or MetaCyc, so a group may be only a fragment of its pathway.
Gene identifiers with a prefix, such as lagg:B0E33_10030, appear to be sequence matches in KEGG and can belong to other species.

1. Acylamide aminohydrolase, EC 3.5.1.4
   Benzamide + H2O => Benzoate + NH3  (cytosol)
   Genes: lagg:B0E33_10030 or vei:Veis_0353

2. nitrosobenzene:NADP+ oxidoreductase, EC 1.7.1.-
   Nitrobenzol + NADPH + H+ <=> Nitrosobenzene + H2O + NADP  (cytosol)
   Genes: ag:AAK26512

3. hydroxylaminobenzene:NADP+ oxidoreductase, EC 1.7.1.-
   NADPH + H+ + Nitrosobenzene <=> N-Hydroxyarylamine + NADP  (cytosol)
   Genes: ag:AAK26512

Subsystem: Aminobenzoate degradation